filtered-Reactions.tbl (DriesClose/Validation-PaRMMoSaHN): fatty acid beta-oxidation VI (peroxisome)
Organism: an organism or community that the file does not name
43 reactions and 4 genes.

1. Succinyl-CoA:acetyl-CoA C-acyltransferase (rxn00598_c0), EC 2.3.1.9, 2.3.1.16
   CoA + 3-Oxoadipyl-CoA -> Acetyl-CoA + Succinyl-CoA  (cytosol)
   Genes: EGBHEG_13825 or EGBHEG_24725
   KEGG R00829; MetaNetX MNXR94967

2. acetyl-CoA:propanoyl-CoA 2-C-acetyltransferase (rxn00676_c0), EC 2.3.1.9, 2.3.1.16
   Acetyl-CoA + Propionyl-CoA <-> CoA + 2-Methylacetoacetyl-CoA  (cytosol)
   Genes: EGBHEG_13825 or EGBHEG_24725
   KEGG R00927; MetaNetX MNXR95195

3. butanoyl-CoA:acetyl-CoA C-butanoyltransferase (rxn00874_c0), EC 2.3.1.9, 2.3.1.16
   Acetyl-CoA + Butyryl-CoA <-> CoA + 3-Oxohexanoyl-CoA  (cytosol)
   Genes: EGBHEG_13825 or EGBHEG_24725
   KEGG R01177; MetaNetX MNXR95196

4. (S)-Hydroxyhexanoyl-CoA:NAD+ oxidoreductase (rxn03249_c0), EC 1.1.1.35
   NAD + (S)-Hydroxyhexanoyl-CoA <-> H+ + NADH + 3-Oxohexanoyl-CoA  (cytosol)
   Genes: EGBHEG_23535
   KEGG R04748; MetaNetX MNXR100543

5. Octanoyl-CoA:acetyl-CoA C-acyltransferase (rxn02680_c0), EC 2.3.1.9, 2.3.1.16
   Acetyl-CoA + Octanoyl-CoA <-> CoA + 3-Oxodecanoyl-CoA  (cytosol)
   Genes: EGBHEG_13825 or EGBHEG_24725
   KEGG R03778; MetaNetX MNXR95198

6. (S)-Hydroxydecanoyl-CoA:NAD+ oxidoreductase (rxn03244_c0), EC 1.1.1.35
   NAD + (S)-Hydroxydecanoyl-CoA <-> H+ + NADH + 3-Oxodecanoyl-CoA  (cytosol)
   Genes: EGBHEG_23535
   KEGG R04743; MetaNetX MNXR100545

7. myristoyl-CoA:acetylCoA C-myristoyltransferase (rxn02804_c0), EC 2.3.1.9, 2.3.1.16
   Acetyl-CoA + Myristoyl-CoA <-> CoA + 3-Oxopalmitoyl-CoA  (cytosol)
   Genes: EGBHEG_13825 or EGBHEG_24725
   KEGG R03991; MetaNetX MNXR95203

8. (S)-3-Hydroxyhexadecanoyl-CoA:NAD+ oxidoreductase (rxn03239_c0), EC 1.1.1.35
   NAD + (S)-3-Hydroxyhexadecanoyl-CoA <-> H+ + NADH + 3-Oxopalmitoyl-CoA  (cytosol)
   Genes: EGBHEG_23535
   KEGG R04737; MetaNetX MNXR100548

9. Decanoyl-CoA:acetyl-CoA C-acyltransferase (rxn03243_c0), EC 2.3.1.9, 2.3.1.16
   Acetyl-CoA + Decanoyl-CoA <-> CoA + 3-Oxododecanoyl-CoA  (cytosol)
   Genes: EGBHEG_13825 or EGBHEG_24725
   KEGG R04742; MetaNetX MNXR95200

10. (S)-3-Hydroxydodecanoyl-CoA:NAD+ oxidoreductase (rxn03242_c0), EC 1.1.1.35
   NAD + (S)-3-Hydroxydodecanoyl-CoA <-> H+ + NADH + 3-Oxododecanoyl-CoA  (cytosol)
   Genes: EGBHEG_23535
   KEGG R04741; MetaNetX MNXR100546

11. Hexanoyl-CoA:acetyl-CoA C-acyltransferase (rxn03248_c0), EC 2.3.1.9, 2.3.1.16
   Acetyl-CoA + Hexanoyl-CoA <-> CoA + 3-Oxooctanoyl-CoA  (cytosol)
   Genes: EGBHEG_13825 or EGBHEG_24725
   KEGG R04747; MetaNetX MNXR109092

12. (S)-Hydroxyoctanoyl-CoA:NAD+ oxidoreductase (rxn03246_c0), EC 1.1.1.35
   NAD + (S)-Hydroxyoctanoyl-CoA <-> H+ + NADH + 3-Oxooctanoyl-CoA  (cytosol)
   Genes: EGBHEG_23535
   KEGG R04745; MetaNetX MNXR100544

13. rxn03796 (rxn03796_c0), EC 2.3.1.9, 2.3.1.16
   CoA + Benzoyl acetyl-CoA <-> H+ + Acetyl-CoA + Benzoyl-CoA  (cytosol)
   Genes: EGBHEG_13825 or EGBHEG_24725
   KEGG R05506; MetaNetX MNXR109642

14. Acyl-CoA:acetyl-CoA C-acyltransferase (rxn05831_c0), EC 2.3.1.9, 2.3.1.16
   Acetyl-CoA + Acyl-CoA <-> CoA + 3-Oxoacyl-CoA  (cytosol)
   Genes: EGBHEG_13825 or EGBHEG_24725
   KEGG R00391; MetaNetX MNXR100928

15. (3S)-3-Hydroxyacyl-CoA:NAD+ oxidoreductase (rxn06037_c0), EC 1.1.1.35
   NAD + (S)-3-Hydroxyacyl-CoA <-> H+ + NADH + 3-Oxoacyl-CoA  (cytosol)
   Genes: EGBHEG_23535
   KEGG R01778; MetaNetX MNXR100551

16. Lauroyl-CoA:acetyl-CoA C-acyltransferase (rxn06510_c0), EC 2.3.1.9, 2.3.1.16
   Acetyl-CoA + Lauroyl-CoA <-> CoA + 3-Oxotetradecanoyl-CoA  (cytosol)
   Genes: EGBHEG_13825 or EGBHEG_24725
   KEGG R03858; MetaNetX MNXR95201

17. (S)-3-Hydroxytetradecanoyl-CoA:NAD+ oxidoreductase (rxn06777_c0), EC 1.1.1.35
   H+ + NADH + 3-Oxotetradecanoyl-CoA -> NAD + (S)-3-Hydroxytetradecanoyl-CoA  (cytosol)
   Genes: EGBHEG_23535
   KEGG R04739; MetaNetX MNXR100547

18. rxn07681 (rxn07681_c0), EC 2.3.1.9, 2.3.1.16
   Acetyl-CoA + OPC6-CoA <-> CoA + 3-Oxo-OPC8-CoA  (cytosol)
   Genes: EGBHEG_13825 or EGBHEG_24725
   KEGG R07891; MetaNetX MNXR111474

19. rxn07680 (rxn07680_c0), EC 1.1.1.35
   NAD + 3-Hydroxy-OPC8-CoA <-> H+ + NADH + 3-Oxo-OPC8-CoA  (cytosol)
   Genes: EGBHEG_23535
   KEGG R07890; MetaNetX MNXR111473

20. rxn07685 (rxn07685_c0), EC 2.3.1.9, 2.3.1.16
   Acetyl-CoA + OPC4-CoA <-> CoA + 3-Oxo-OPC6-CoA  (cytosol)
   Genes: EGBHEG_13825 or EGBHEG_24725
   KEGG R07895; MetaNetX MNXR111478

21. rxn07684 (rxn07684_c0), EC 1.1.1.35
   NAD + 3-Hydroxy-OPC6-CoA <-> H+ + NADH + 3-Oxo-OPC6-CoA  (cytosol)
   Genes: EGBHEG_23535
   KEGG R07894; MetaNetX MNXR111477

22. rxn07689 (rxn07689_c0), EC 2.3.1.9, 2.3.1.16
   Acetyl-CoA + (+)-7-Isojasmonic acid CoA <-> CoA + 3-Oxo-OPC4-CoA  (cytosol)
   Genes: EGBHEG_13825 or EGBHEG_24725
   KEGG R07899; MetaNetX MNXR111482

23. rxn07688 (rxn07688_c0), EC 1.1.1.35
   NAD + 3-Hydroxy-OPC4-CoA <-> H+ + NADH + 3-Oxo-OPC4-CoA  (cytosol)
   Genes: EGBHEG_23535
   KEGG R07898; MetaNetX MNXR111481

24. rxn07727 (rxn07727_c0), EC 2.3.1.9, 2.3.1.16
   Acetyl-CoA + (4Z,7Z,10Z,13Z,16Z,19Z)-Docosahexaenoyl-CoA <-> CoA + (6Z,9Z,12Z,15Z,18Z,21Z)-3-Oxotetracosahexa-6,9,12,15,18,21-enoyl-CoA  (cytosol)
   Genes: EGBHEG_13825 or EGBHEG_24725
   KEGG R07937; MetaNetX MNXR111520

25. rxn07743 (rxn07743_c0), EC 2.3.1.9, 2.3.1.16
   Acetyl-CoA + (4Z,7Z,10Z,13Z,16Z)-Docosapentaenoyl-CoA <-> CoA + (6Z,9Z,12Z,15Z,18Z)-3-Oxotetracosapenta-6,9,12,15,18-enoyl-CoA  (cytosol)
   Genes: EGBHEG_13825 or EGBHEG_24725
   KEGG R07953; MetaNetX MNXR111536

26. 7-methyl-3-oxo-6-octenoyl-CoA:acetyl-CoA C-acyltransferase (rxn07880_c0), EC 2.3.1.9, 2.3.1.16
   CoA + 7-Methyl-3-oxo-6-octenoyl-CoA <-> Acetyl-CoA + 5-Methylhex-4-enoyl-CoA  (cytosol)
   Genes: EGBHEG_13825 or EGBHEG_24725
   KEGG R08091; MetaNetX MNXR111670

27. 3-methylcrotonyl-CoA:acetyl-CoA C-acyltransferase (rxn07884_c0), EC 2.3.1.9, 2.3.1.16
   CoA + 5-Methyl-3-oxo-4-hexenoyl-CoA <-> H+ + Acetyl-CoA + Dimethylacryloyl-CoA  (cytosol)
   Genes: EGBHEG_13825 or EGBHEG_24725
   KEGG R08095; MetaNetX MNXR111674

28. (S)-3-Hydroxybutanoyl-CoA:NAD+ oxidoreductase (rxn01451_c0), EC 1.1.1.35
   NAD + (S)-3-Hydroxybutyryl-CoA <-> H+ + NADH + Acetoacetyl-CoA  (cytosol)
   Genes: EGBHEG_23535
   KEGG R01975; MetaNetX MNXR100541

29. 3alpha,7alpha,24-trihydroxy-5beta-cholestanoyl-CoA:NAD+ oxidoreductase (rxn03287_c0), EC 1.1.1.35
   NAD + 3alpha,7alpha,24-Trihydroxy-5beta-cholestanoyl-CoA <-> H+ + NADH + 3alpha,7alpha-Dihydroxy-5beta-24-oxocholestanoyl-CoA  (cytosol)
   Genes: EGBHEG_23535
   KEGG R04810; MetaNetX MNXR109134

30. acetyl-CoA C-acyltransferase, putative / 3-ketoacyl-CoA thiolase, putative (rxn03288_c0), EC 2.3.1.9, 2.3.1.16
   CoA + 3alpha,7alpha-Dihydroxy-5beta-24-oxocholestanoyl-CoA -> Propionyl-CoA + Chenodeoxyglycocholoyl-CoA  (cytosol)
   Genes: EGBHEG_13825 or EGBHEG_24725

31. 3alpha,7alpha,12alpha,24-tetrahydroxy-5beta-cholestanoyl-CoA:NAD+ oxidoreductase (rxn03289_c0), EC 1.1.1.35
   NAD + 3alpha,7alpha,12alpha,24-Tetrahydroxy-5beta-cholestanoyl-CoA <-> H+ + NADH + 3alpha,7alpha,12alpha-Trihydroxy-5beta-24-oxocholestanoyl-CoA  (cytosol)
   Genes: EGBHEG_23535
   KEGG R04812; MetaNetX MNXR109136

32. 3alpha,7alpha,12alpha,24-tetrahydroxy-5beta-cholestanoyl-CoA:NAD+ oxidoreductase (rxn15495_c0), EC 1.1.1.35
   NAD + (24R,25R)-3alpha,7alpha,12alpha,24-Tetrahydroxy-5beta-cholestan-26- oyl-CoA <-> H+ + NADH + 3alpha,7alpha,12alpha-Trihydroxy-5beta-24-oxocholestanoyl-CoA  (cytosol)
   Genes: EGBHEG_23535

33. (3S)-3-Hydroxyacyl-CoA:NAD+ oxidoreductase (rxn03860_c0), EC 1.1.1.35
   NAD + (Hydroxymethylphenyl)succinyl-CoA <-> H+ + NADH + Benzoylsuccinyl-CoA  (cytosol)
   Genes: EGBHEG_23535
   KEGG R05575; MetaNetX MNXR109693

34. (S)-3-hydroxyacyl-CoA:NAD+ oxidoreductase (rxn04750_c0), EC 1.1.1.35
   H+ + NADH + 3-Oxoadipyl-CoA -> NAD + (3S)-3-Hydroxyadipyl-CoA  (cytosol)
   Genes: EGBHEG_23535
   KEGG R06941; MetaNetX MNXR100555

35. 3-hydroxy-5-methylhex-4-enoyl-CoA:NAD+ oxidoreductase (rxn07883_c0), EC 1.1.1.35
   NAD + 3-Hydroxy-5-methylhex-4-enoyl-CoA <-> H+ + NADH + 5-Methyl-3-oxo-4-hexenoyl-CoA  (cytosol)
   Genes: EGBHEG_23535
   KEGG R08094; MetaNetX MNXR111673

36. 3-hydroxyacyl-CoA dehydrogenase (3-oxooctadecanoyl-CoA) (rxn08700_c0), EC 1.1.1.35
   NAD + (S)-3-Hydroxyoctadecanoyl-CoA -> H+ + NADH + 3-Oxostearoyl-CoA  (cytosol)
   Genes: EGBHEG_23535

37. 3-ketoacyl-CoA thiolase (rxn08767_c0), EC 2.3.1.9, 2.3.1.16
   CoA + 3-Oxostearoyl-CoA -> H+ + Acetyl-CoA + Palmitoyl-CoA  (cytosol)
   Genes: EGBHEG_13825 or EGBHEG_24725

38. acyl-CoA oxidase (hexadecanoyl-CoA), peroxisomal (rxn09476_c0), EC 1.3.3.6
   O2 + Palmitoyl-CoA -> H2O2 + (2E)-Hexadecenoyl-CoA  (cytosol)
   Genes: EGBHEG_25185

39. acyl-CoA oxidase (octadecanoyl-CoA), peroxisomal (rxn09475_c0), EC 1.3.3.6
   H+ + O2 + strcoa -> H2O2 + (2E)-Octadecenoyl-CoA  (cytosol)
   Genes: EGBHEG_25185

40. acyl-CoA oxidase (rxn09477_c0), EC 1.3.3.6
   O2 + Myristoyl-CoA -> H2O2 + (2E)-Tetradecenoyl-CoA  (cytosol)
   Genes: EGBHEG_25185

41. acyl-CoA oxidase (dodecanoyl-CoA), peroxisomal (rxn09478_c0), EC 1.3.3.6
   O2 + Lauroyl-CoA -> H2O2 + (2E)-Dodecenoyl-CoA  (cytosol)
   Genes: EGBHEG_25185

42. acyl-CoA oxidase (decanoyl-CoA), peroxisomal (rxn09479_c0), EC 1.3.3.6
   O2 + Decanoyl-CoA -> H2O2 + (2E)-Decenoyl-CoA  (cytosol)
   Genes: EGBHEG_25185

43. 3-Hydroxy-2-methylpropanoate:NAD+ oxidoreductase (rxn15510_c0), EC 1.1.1.35
   NAD + (2R)-3-hydroxy-2-methylpropanoate <-> H+ + NADH + (2S)-2-methyl-3-oxopropanoate  (cytosol)
   Genes: EGBHEG_23535